One subsystem of A. niger genome-scale model (opencobra/cobratoolbox), a genome-scale metabolic model of an organism or community that the file does not name: 3 reactions.

1. ATP:citrate oxaloacetate-lyase ((pro-3S)-CH2COO- -acetyl-CoA) (ATP-dephosphorylating), EC 2.3.3.8
   ATP + Citrate + CoA => Acetyl-CoA + ADP + Oxaloacetate + Orthophosphate  (cytoplasm)

2. ATP:citrate oxaloacetate-lyase ((pro-3S)-CH2COO- -acetyl-CoA) (ATP-dephosphorylating) mitochondrial, EC 2.3.3.8
   ATP + Citrate + CoA => Acetyl-CoA + ADP + Oxaloacetate + Orthophosphate  (mitochondria)

3. Mitochondrial citrate lyase, EC 4.1.3.6
   Citrate => Acetate + Oxaloacetate  (mitochondria)

Subsystem: TCA intermediates metabolism